One subsystem of ecoli (jotech/gapseq), a genome-scale metabolic model of an organism or community that the file does not name: 17 reactions and 5 genes.

- ATP + 2'-Deoxy-5-hydroxymethylcytidine-5'-diphosphate ⇌ ADP + 2'-Deoxy-5-hydroxymethylcytidine-5'-triphosphate in the cytosol. ATP:2'-deoxy-5-hydroxymethylcytidine-5'-diphosphate phosphotransferase (EC 2.7.4.6), encoded by NP_415007.1 or NP_417013.1.
- ATP + UDP ⇌ ADP + UTP in the cytosol. ATP:UDP phosphotransferase (EC 2.7.4.6), encoded by NP_415007.1 or NP_417013.1.
- NH3 + ATP + UTP → Phosphate + 2 H+ + ADP + CTP in the cytosol. UTP:ammonia ligase(ADP-forming) (EC 6.3.4.2), encoded by NP_417260.1.
- ATP + CDP ⇌ ADP + CTP in the cytosol. ATP:CDP phosphotransferase (EC 2.7.4.6), encoded by NP_415007.1 or NP_417013.1.
- H2O + ATP + L-Glutamine + UTP → Phosphate + 2 H+ + ADP + L-Glutamate + CTP in the cytosol. UTP:L-glutamine amido-ligase (ADP-forming) (EC 6.3.4.2), encoded by NP_417260.1.
- H+ + ATP + UMP ⇌ ADP + UDP in the cytosol. ATP:UMP phosphotransferase (EC 2.7.4.22, 2.7.4.14), encoded by NP_414713.1 or NP_415430.1.
- ATP + GDP ⇌ ADP + GTP in the cytosol. ATP:GDP phosphotransferase (EC 2.7.4.6), encoded by NP_415007.1 or NP_417013.1.
- ATP + NDP ⇌ ADP + NTP in the cytosol. ATP:nucleoside-diphosphate phosphotransferase (EC 2.7.4.6), encoded by NP_415007.1 or NP_417013.1.
- H+ + ATP + CMP → ADP + CDP in the cytosol. ATP:CMP phosphotransferase (EC 2.7.4.22, 2.7.4.14), encoded by NP_414713.1 or NP_415430.1.
- ATP + IDP ⇌ ADP + ITP in the cytosol. ATP:IDP phosphotransferase (EC 2.7.4.6), encoded by NP_415007.1 or NP_417013.1.
- ATP + dADP ⇌ ADP + dATP in the cytosol. ATP:dADP phosphotransferase (EC 2.7.4.6), encoded by NP_415007.1 or NP_417013.1.
- H+ + ATP + dCMP ⇌ ADP + dCDP in the cytosol. ATP:dCMP phosphotransferase (EC 2.7.4.22, 2.7.4.14), encoded by NP_414713.1 or NP_415430.1.
- ATP + dCDP ⇌ ADP + dCTP in the cytosol. ATP:dCDP phosphotransferase (EC 2.7.4.6), encoded by NP_415007.1 or NP_417013.1.
- ATP + dGDP ⇌ ADP + dGTP in the cytosol. ATP:dGDP phosphotransferase (EC 2.7.4.6), encoded by NP_415007.1 or NP_417013.1.
- ATP + dTDP ⇌ ADP + TTP in the cytosol. ATP:dTDP phosphotransferase (EC 2.7.4.6), encoded by NP_415007.1 or NP_417013.1.
- ATP + dUDP ⇌ ADP + dUTP in the cytosol. ATP:dUDP phosphotransferase (EC 2.7.4.6), encoded by NP_415007.1 or NP_417013.1.
- ATP + dIDP ⇌ ADP + dITP in the cytosol. ATP:dIDP phosphotransferase (EC 2.7.4.6), encoded by NP_415007.1 or NP_417013.1.

Subsystem: UTP and CTP de novo biosynthesis